One subsystem of AGORA2 Acinetobacter baumannii OIFC143, a genome-scale metabolic model of Acinetobacter baumannii OIFC143, version 2.01: 4 reactions and 7 genes.

- 2,5-Dioxopentanoate + H2O + NADP+ ⇌ 2-Oxoglutarate + 2 H+ + NADPH in the cytosol. 2,5-dioxopentanoate:NADP+ 5-oxidoreductase (EC 1.2.1.3, 1.2.1.26), encoded by ACIN5143_RS08315 or ACIN5143_RS12835 or ACIN5143_RS12485 or ACIN5143_RS09695.
- D-ribulose 5-phosphate(2-) ⇌ D-Arabinose 5-phosphate in the cytosol. arabinose-5-phosphate isomerase (EC 5.3.1.13), encoded by ACIN5143_RS09170.
- L-Ribulose 5-phosphate ⇌ L-Xylulose 5-phosphate in the cytosol. L-ribulose-5-phosphate 3-epimerase (EC 5.1.3.22, 5.-.-.-), encoded by 903893.3.88_38.peg.
- D-Xylonate → 2-Dehydro-3-deoxy-D-xylonate + H2O in the cytosol. D-Xylonate hydro-lyase (EC 4.2.1.82), encoded by ACIN5143_RS12480.

Genes: ACIN5143_RS08315, ACIN5143_RS12835, ACIN5143_RS12485, ACIN5143_RS09695, ACIN5143_RS09170, 903893.3.88_38.peg, ACIN5143_RS12480

Subsystem: Pentose and glucuronate interconversions